A KEGG organism pathway
Organism: Desulfoferula mesophila (Prokaryotes > Bacteria > Thermodesulfobacteriota > Desulfoferula)
Derived from the reference map by orthology, which does not show that the pathway is active here.

Reactions
* Nitrogen => Ammonia. 16 ATP + Nitrogen + 8 Reduced ferredoxin + 8 H+ + 16 H2O <=> 16 Orthophosphate + 16 ADP + 8 Oxidized ferredoxin + 2 Ammonia + Hydrogen (R05185, EC 1.18.6.1). Catalysed by nitrogenase molybdenum-iron protein alpha chain: nifD (FAK_09830); nitrogenase iron protein NifH: nifH (FAK_09860); nitrogenase molybdenum-iron protein beta chain: nifK (FAK_09820).
* Hydroxylamine => Nitrite. Hydroxylamine + H2O + 4 Ferricytochrome c <=> Nitrite + 4 Ferrocytochrome c + 5 H+ (R10164, EC 1.7.2.6). Catalysed by hydroxylamine dehydrogenase: FAK_21050.

The pathway described above: Nitrogen cycle - Desulfoferula mesophila
KEGG pathway dmp01310
Class: Pathway map

Modules complete in this genome
* Nitrogen fixation, nitrogen => ammonia (M00175)
